m9-EX_glc__D_e:10.0Context_Model (extrevaro/e-merlin): Methionine Metabolism
Organism: Escherichia coli str. K-12 substr. MG1655
10 reactions and 13 genes.
The model file names no subsystems; reactions are grouped by the subsystem or pathway that their identifiers have in BiGG, VMH, KEGG or MetaCyc, so a group may be only a fragment of its pathway.

1. S-adenosylhomocysteine nucleosidase (AHCYSNS), EC 3.2.2.9
   S-Adenosyl-L-homocysteine + H2O -> Adenine + S-Ribosyl-L-homocysteine  (cytosol)
   Genes: mtn [b0159]

2. S-ribosylhomocysteine cleavage enzyme (RHCCE), EC 4.4.1.21
   S-Ribosyl-L-homocysteine -> 4,5-dihydroxy-2,3-pentanedione + L-Homocysteine  (cytosol)
   Genes: luxS [b2687]

3. 4,5-dihydroxy-2,3-pentanedione cyclization (spontaneous) (DHPTDCs2)
   4,5-dihydroxy-2,3-pentanedione -> (2R,4S)-2-methyl-2,4-dihydroxydihydrofuran-3-one  (cytosol)
   Genes: none (spontaneous)

4. (2R,4S)-2-methyl-2,3,3,4-tetrahydroxytetrahydrofuran synthesis (spontaneous) (MTHTHFSs)
   H2O + (2R,4S)-2-methyl-2,4-dihydroxydihydrofuran-3-one -> (2R,4S)-2-methyl-2,3,3,4-tetrahydroxytetrahydrofuran  (cytosol)
   Genes: none (spontaneous)

5. Methionine synthase (METS), EC 2.1.1.13
   5-Methyltetrahydrofolate + L-Homocysteine -> H+ + L-Methionine + 5,6,7,8-Tetrahydrofolate  (cytosol)
   Genes: metE [b3829] or metH [b4019]

6. Methionine adenosyltransferase (METAT), EC 2.5.1.6
   ATP C10H12N5O13P3 + H2O + L-Methionine -> S-Adenosyl-L-methionine + Phosphate + Diphosphate  (cytosol)
   Genes: metK [b2942]

7. Homoserine O-succinyltransferase (HSST), EC 2.3.1.46
   L-Homoserine + Succinyl-CoA -> CoA + O-Succinyl-L-homoserine  (cytosol)
   Genes: metA [b4013]

8. O-succinylhomoserine lyase (L-cysteine) (SHSL1), EC 2.5.1.48
   L-Cysteine + O-Succinyl-L-homoserine -> L-Cystathionine + H+ + Succinate  (cytosol)
   Genes: metB [b3939]

9. Cystathionine b-lyase (CYSTL), EC 4.4.1.8
   L-Cystathionine + H2O -> L-Homocysteine + Ammonium + Pyruvate  (cytosol)
   Genes: malY [b1622] or metC [b3008]

10. L-methionine-S-oxide reductase (METSOXR1), EC 1.8.4.13, 1.8.4.14
   L-Methionine Sulfoxide + Reduced thioredoxin -> H2O + L-Methionine + Oxidized thioredoxin  (cytosol)
   Genes: (trxC [b2582] and bisC [b3551]) or (trxC [b2582] and msrA [b4219]) or (bisC [b3551] and trxA [b3781]) or (trxA [b3781] and msrA [b4219])

Genes: mtn, malY, metC, metA, metK, metE, metH, trxC, bisC, msrA, trxA, metB, luxS